bin58.mdl (vicru93/Community-scale-metabolic-modelling-in-AD): Transport
Organism: an organism or community that the file does not name
28 reactions and 75 genes.
The model file names no subsystems; reactions are grouped by the subsystem or pathway that their identifiers have in BiGG, VMH, KEGG or MetaCyc, so a group may be only a fragment of its pathway.

1. L-methionine R-oxide transport via ABC system
   H2O [cytosol] + ATP [cytosol] + L-methionine R-oxide [extracellular space] -> ADP [cytosol] + Phosphate [cytosol] + H+ [cytosol] + L-methionine R-oxide [cytosol]
   Genes: bin58.fa_assembly.RAST.CDS.1051 and bin58.fa_assembly.RAST.CDS.1050 and bin58.fa_assembly.RAST.CDS.1051_mRNA and bin58.fa_assembly.RAST.CDS.1050_mRNA
   MetaNetX MNXR101487

2. Lead (Pb+2) ABC transporter
   H2O [cytosol] + ATP [cytosol] + Pb [cytosol] -> ADP [cytosol] + Phosphate [cytosol] + H+ [cytosol] + Pb [extracellular space]
   Genes: bin58.fa_assembly.RAST.CDS.797
   MetaNetX MNXR136339

3. phosphate ABC transporter permease protein
   PPi [cytosol] + H+ [cytosol] -> PPi [extracellular space] + H+ [extracellular space]
   Genes: bin58.fa_assembly.RAST.CDS.569_mRNA and bin58.fa_assembly.RAST.CDS.569
   MetaNetX MNXR136581

4. calcium efflux  via ABC system, EC 3.6.3.-, 3.6.3.8
   H2O [cytosol] + ATP [cytosol] + Ca2+ [cytosol] -> ADP [cytosol] + Phosphate [cytosol] + Ca2+ [extracellular space] + H+ [cytosol]
   Genes: bin58.fa_assembly.RAST.CDS.2173_mRNA and bin58.fa_assembly.RAST.CDS.2173
   MetaNetX MNXR96435

5. Cadmium-translocating P-type ATPase, EC 3.6.3.3, 3.6.3.46
   H2O [cytosol] + ATP [cytosol] + Cd2+ [cytosol] -> ADP [cytosol] + Phosphate [cytosol] + H+ [cytosol] + Cd2+ [extracellular space]
   Genes: bin58.fa_assembly.RAST.CDS.797
   MetaNetX MNXR96495

6. Copper transport via ABC system
   H2O [cytosol] + ATP [cytosol] + Cu2+ [extracellular space] -> ADP [cytosol] + Phosphate [cytosol] + Cu2+ [cytosol] + H+ [cytosol]
   Genes: bin58.fa_assembly.RAST.CDS.797
   MetaNetX MNXR96952

7. nonpolar-amino-acid-transporting ATPase, EC 3.6.3.22
   H2O [cytosol] + ATP [cytosol] + L-Leucine [extracellular space] -> ADP [cytosol] + Phosphate [cytosol] + H+ [cytosol] + L-Leucine [cytosol]
   Genes: bin58.fa_assembly.RAST.CDS.320 and bin58.fa_assembly.RAST.CDS.827_mRNA and bin58.fa_assembly.RAST.CDS.1349_mRNA and bin58.fa_assembly.RAST.CDS.828 and bin58.fa_assembly.RAST.CDS.607 and bin58.fa_assembly.RAST.CDS.1347_mRNA and bin58.fa_assembly.RAST.CDS.1351 and bin58.fa_assembly.RAST.CDS.1347 and bin58.fa_assembly.RAST.CDS.1784 and bin58.fa_assembly.RAST.CDS.1789_mRNA and bin58.fa_assembly.RAST.CDS.1351_mRNA and bin58.fa_assembly.RAST.CDS.318_mRNA and bin58.fa_assembly.RAST.CDS.317_mRNA and bin58.fa_assembly.RAST.CDS.320_mRNA and bin58.fa_assembly.RAST.CDS.1787_mRNA and bin58.fa_assembly.RAST.CDS.1350_mRNA and bin58.fa_assembly.RAST.CDS.604 and bin58.fa_assembly.RAST.CDS.317 and bin58.fa_assembly.RAST.CDS.1787 and bin58.fa_assembly.RAST.CDS.606 and bin58.fa_assembly.RAST.CDS.1786 and bin58.fa_assembly.RAST.CDS.1788 and bin58.fa_assembly.RAST.CDS.316_mRNA and bin58.fa_assembly.RAST.CDS.1348 and bin58.fa_assembly.RAST.CDS.607_mRNA and bin58.fa_assembly.RAST.CDS.606_mRNA and bin58.fa_assembly.RAST.CDS.826 and bin58.fa_assembly.RAST.CDS.1784_mRNA and bin58.fa_assembly.RAST.CDS.1350 and bin58.fa_assembly.RAST.CDS.1349 and bin58.fa_assembly.RAST.CDS.605_mRNA and bin58.fa_assembly.RAST.CDS.827 and bin58.fa_assembly.RAST.CDS.1348_mRNA and bin58.fa_assembly.RAST.CDS.1788_mRNA and bin58.fa_assembly.RAST.CDS.318 and bin58.fa_assembly.RAST.CDS.829_mRNA and bin58.fa_assembly.RAST.CDS.829 and bin58.fa_assembly.RAST.CDS.828_mRNA and bin58.fa_assembly.RAST.CDS.319_mRNA and bin58.fa_assembly.RAST.CDS.605 and bin58.fa_assembly.RAST.CDS.1786_mRNA and bin58.fa_assembly.RAST.CDS.1789 and bin58.fa_assembly.RAST.CDS.316 and bin58.fa_assembly.RAST.CDS.604_mRNA and bin58.fa_assembly.RAST.CDS.826_mRNA and bin58.fa_assembly.RAST.CDS.319
   MetaNetX MNXR101054

8. D-serine transport via proton symport, EC 2.A.3.1.-
   H+ [extracellular space] + D-Serine [extracellular space] <-> H+ [cytosol] + D-Serine [cytosol]
   Genes: bin58.fa_assembly.RAST.CDS.1668_mRNA and bin58.fa_assembly.RAST.CDS.1668
   MetaNetX MNXR97798

9. SERt2, EC 2.A.42.-.-
   L-Serine [extracellular space] + H+ [extracellular space] <-> L-Serine [cytosol] + H+ [cytosol]
   Genes: bin58.fa_assembly.RAST.CDS.1668_mRNA and bin58.fa_assembly.RAST.CDS.1668
   MetaNetX MNXR104352

10. D-methionine transport via ABC system, EC 7.4.2.j
   H2O [cytosol] + ATP [cytosol] + D-Methionine [extracellular space] -> ADP [cytosol] + Phosphate [cytosol] + H+ [cytosol] + D-Methionine [cytosol]
   Genes: bin58.fa_assembly.RAST.CDS.1051 and bin58.fa_assembly.RAST.CDS.1050 and bin58.fa_assembly.RAST.CDS.1051_mRNA and bin58.fa_assembly.RAST.CDS.1050_mRNA
   MetaNetX MNXR101472

11. Butyro-betaine ABC transport
   H2O [cytosol] + ATP [cytosol] + Butyro-betaine [extracellular space] -> ADP [cytosol] + Phosphate [cytosol] + H+ [cytosol] + Butyro-betaine [cytosol]
   Genes: bin58.fa_assembly.RAST.CDS.167_mRNA and bin58.fa_assembly.RAST.CDS.167
   MetaNetX MNXR134809

12. nonpolar-amino-acid-transporting ATPase, EC 3.6.3.22
   H2O [cytosol] + ATP [cytosol] + L-Proline [extracellular space] -> ADP [cytosol] + Phosphate [cytosol] + H+ [cytosol] + L-Proline [cytosol]
   Genes: bin58.fa_assembly.RAST.CDS.168 and bin58.fa_assembly.RAST.CDS.168_mRNA
   MetaNetX MNXR103210

13. arsenobetaine transport in via ABC system
   H2O [cytosol] + ATP [cytosol] + ARSENOBETAINE [extracellular space] -> ADP [cytosol] + Phosphate [cytosol] + H+ [cytosol] + ARSENOBETAINE [cytosol]
   Genes: bin58.fa_assembly.RAST.CDS.167_mRNA and bin58.fa_assembly.RAST.CDS.167
   MetaNetX MNXR134963

14. L-methionine S-oxide transport via ABC system
   H2O [cytosol] + ATP [cytosol] + L-Methionine S-oxide [extracellular space] -> ADP [cytosol] + Phosphate [cytosol] + H+ [cytosol] + L-Methionine S-oxide [cytosol]
   Genes: bin58.fa_assembly.RAST.CDS.1051 and bin58.fa_assembly.RAST.CDS.1050 and bin58.fa_assembly.RAST.CDS.1051_mRNA and bin58.fa_assembly.RAST.CDS.1050_mRNA
   MetaNetX MNXR101482

15. nonpolar-amino-acid-transporting ATPase, EC 3.6.3.22
   H2O [cytosol] + ATP [cytosol] + L-Isoleucine [extracellular space] -> ADP [cytosol] + Phosphate [cytosol] + H+ [cytosol] + L-Isoleucine [cytosol]
   Genes: bin58.fa_assembly.RAST.CDS.320 and bin58.fa_assembly.RAST.CDS.827_mRNA and bin58.fa_assembly.RAST.CDS.1349_mRNA and bin58.fa_assembly.RAST.CDS.828 and bin58.fa_assembly.RAST.CDS.607 and bin58.fa_assembly.RAST.CDS.1347_mRNA and bin58.fa_assembly.RAST.CDS.1351 and bin58.fa_assembly.RAST.CDS.1347 and bin58.fa_assembly.RAST.CDS.1784 and bin58.fa_assembly.RAST.CDS.1789_mRNA and bin58.fa_assembly.RAST.CDS.1351_mRNA and bin58.fa_assembly.RAST.CDS.318_mRNA and bin58.fa_assembly.RAST.CDS.317_mRNA and bin58.fa_assembly.RAST.CDS.320_mRNA and bin58.fa_assembly.RAST.CDS.1787_mRNA and bin58.fa_assembly.RAST.CDS.1350_mRNA and bin58.fa_assembly.RAST.CDS.604 and bin58.fa_assembly.RAST.CDS.317 and bin58.fa_assembly.RAST.CDS.1787 and bin58.fa_assembly.RAST.CDS.1786 and bin58.fa_assembly.RAST.CDS.1788 and bin58.fa_assembly.RAST.CDS.316_mRNA and bin58.fa_assembly.RAST.CDS.1348 and bin58.fa_assembly.RAST.CDS.607_mRNA and bin58.fa_assembly.RAST.CDS.826 and bin58.fa_assembly.RAST.CDS.1784_mRNA and bin58.fa_assembly.RAST.CDS.1350 and bin58.fa_assembly.RAST.CDS.1349 and bin58.fa_assembly.RAST.CDS.605_mRNA and bin58.fa_assembly.RAST.CDS.827 and bin58.fa_assembly.RAST.CDS.1348_mRNA and bin58.fa_assembly.RAST.CDS.1788_mRNA and bin58.fa_assembly.RAST.CDS.318 and bin58.fa_assembly.RAST.CDS.829_mRNA and bin58.fa_assembly.RAST.CDS.829 and bin58.fa_assembly.RAST.CDS.828_mRNA and bin58.fa_assembly.RAST.CDS.319_mRNA and bin58.fa_assembly.RAST.CDS.605 and bin58.fa_assembly.RAST.CDS.1786_mRNA and bin58.fa_assembly.RAST.CDS.1789 and bin58.fa_assembly.RAST.CDS.316 and bin58.fa_assembly.RAST.CDS.604_mRNA and bin58.fa_assembly.RAST.CDS.826_mRNA and bin58.fa_assembly.RAST.CDS.319
   MetaNetX MNXR100821

16. Biotin ABC transporter
   H2O [cytosol] + ATP [cytosol] + BIOT [extracellular space] -> ADP [cytosol] + Phosphate [cytosol] + H+ [cytosol] + BIOT [cytosol]
   Genes: bin58.fa_assembly.RAST.CDS.1161_mRNA and bin58.fa_assembly.RAST.CDS.1161
   MetaNetX MNXR134811

17. ATP phosphohydrolase (polar-amino-acid-importing), EC 7.4.2.1, 3.6.3.21
   H2O [cytosol] + ATP [cytosol] + L-Glutamine [extracellular space] -> ADP [cytosol] + Phosphate [cytosol] + L-Glutamine [cytosol] + H+ [cytosol]
   Genes: bin58.fa_assembly.RAST.CDS.979_mRNA and bin58.fa_assembly.RAST.CDS.979
   MetaNetX MNXR100258

18. TRANS-RXN-213.ce
   Formate [cytosol] + Oxalate [extracellular space] <-> Formate [extracellular space] + Oxalate [cytosol]
   Genes: bin58.fa_assembly.RAST.CDS.1482 and bin58.fa_assembly.RAST.CDS.1482_mRNA
   MetaNetX MNXR102242

19. sul00010_c
   Formate [cytosol] + 3 H+ [cytosol] + 2 Cytochrome c3+ [cytosol] -> CO2 [cytosol] + H+ [extracellular space] + 2 Cytochrome c2+ [cytosol]
   Genes: bin58.fa_assembly.RAST.CDS.103_mRNA and bin58.fa_assembly.RAST.CDS.101 and bin58.fa_assembly.RAST.CDS.105_mRNA and bin58.fa_assembly.RAST.CDS.105 and bin58.fa_assembly.RAST.CDS.102 and bin58.fa_assembly.RAST.CDS.103

20. Zn2+:proton symport
   Zn2+ [extracellular space] + H+ [extracellular space] -> Zn2+ [cytosol] + H+ [cytosol]
   Genes: bin58.fa_assembly.RAST.CDS.1955 and bin58.fa_assembly.RAST.CDS.1955_mRNA

21. Tetrathionate transport in via proton symport
   H+ [extracellular space] + Tetrathionate [extracellular space] <-> H+ [cytosol] + Tetrathionate [cytosol]
   MetaNetX MNXR135015

22. TrnRxn_cpd03662
   n-Butanol [cytosol] <-> n-Butanol [extracellular space]

23. hydrogen transport via diffusion (extracellular to periplasm)
   H2 [cytosol] <-> H2 [extracellular space]
   MetaNetX MNXR100495

24. D-lactate transport via proton symport (periplasm)
   H+ [extracellular space] + D-Lactate [extracellular space] <-> H+ [cytosol] + D-Lactate [cytosol]
   MetaNetX MNXR97838

25. h2s transport (periplasm)
   H2S [cytosol] <-> H2S [extracellular space]
   MetaNetX MNXR100494

26. isocitrate transport in via Mg complex
   H+ [extracellular space] + Mg [extracellular space] + Isocitrate [extracellular space] -> H+ [cytosol] + Mg [cytosol] + Isocitrate [cytosol]
   MetaNetX MNXR100786

27. folate transport via proton simport
   H+ [extracellular space] + Folate [extracellular space] -> H+ [cytosol] + Folate [cytosol]
   MetaNetX MNXR99612

28. tricarballylate transport in via proton symport
   H+ [cytosol] + tricarballylate [cytosol] -> H+ [extracellular space] + tricarballylate [extracellular space]
   MetaNetX MNXR104739